Probable phospholipid-transporting ATPase IH (gene ATP11A, UniProt P98196, HMDBP01132, locus 13q34); also called ATPase IS, ATPase class VI type 11A (part 14 of 22)

Organism: Homo sapiens

Associated metabolites
PA(18:3(6Z,9Z,12Z)/20:4(5Z,8Z,11Z,14Z)-OH(19S)); PA(18:3(6Z,9Z,12Z)/20:4(5Z,8Z,11Z,14Z)-OH(20)); PA(18:3(6Z,9Z,12Z)/20:4(6E,8Z,11Z,13E)-2OH(5S,15S)); PA(18:3(6Z,9Z,12Z)/20:4(6E,8Z,11Z,14Z)+=O(5)); PA(18:3(6Z,9Z,12Z)/20:4(6E,8Z,11Z,14Z)-OH(5S)); PA(18:3(6Z,9Z,12Z)/20:4(6Z,8E,10E,14Z)-2OH(5S,12R)); PA(18:3(6Z,9Z,12Z)/20:4(7E,9E,11Z,13E)-3OH(5S,6R,15S)); PA(18:3(6Z,9Z,12Z)/20:4(8Z,11Z,14Z,17Z)); PA(18:3(6Z,9Z,12Z)/20:4(8Z,11Z,14Z,17Z)-2OH(5S,6R)); PA(18:3(6Z,9Z,12Z)/20:5(5Z,8Z,10E,14Z,17Z)-OH(12)); PA(18:3(6Z,9Z,12Z)/20:5(5Z,8Z,11Z,14Z,16E)-OH(18)); PA(18:3(6Z,9Z,12Z)/20:5(5Z,8Z,11Z,14Z,16E)-OH(18R)); PA(18:3(6Z,9Z,12Z)/20:5(5Z,8Z,11Z,14Z,17Z)); PA(18:3(6Z,9Z,12Z)/20:5(6E,8Z,11Z,14Z,17Z)-OH(5)); PA(18:3(6Z,9Z,12Z)/20:5(7Z,9Z,11E,13E,17Z)-3OH(5,6,15)); PA(18:3(6Z,9Z,12Z)/22:0); PA(18:3(6Z,9Z,12Z)/22:1(13Z)); PA(18:3(6Z,9Z,12Z)/22:2(13Z,16Z)); PA(18:3(6Z,9Z,12Z)/22:4(7Z,10Z,13Z,16Z)); PA(18:3(6Z,9Z,12Z)/22:5(4Z,7Z,10Z,13Z,16Z)); PA(18:3(6Z,9Z,12Z)/22:5(4Z,7Z,10Z,13Z,19Z)-O(16,17)); PA(18:3(6Z,9Z,12Z)/22:5(7Z,10Z,13Z,16Z,19Z)); PA(18:3(6Z,9Z,12Z)/22:6(4Z,7Z,10Z,12E,16Z,19Z)-OH(14)); PA(18:3(6Z,9Z,12Z)/22:6(4Z,7Z,10Z,13E,15E,19Z)-OH(17)); PA(18:3(6Z,9Z,12Z)/22:6(4Z,7Z,10Z,13Z,16Z,19Z)); PA(18:3(6Z,9Z,12Z)/22:6(4Z,7Z,11E,13Z,15E,19Z)-2OH(10S,17)); PA(18:3(6Z,9Z,12Z)/22:6(4Z,8Z,10Z,13Z,16Z,19Z)-OH(7)); PA(18:3(6Z,9Z,12Z)/22:6(5Z,7Z,10Z,13Z,16Z,19Z)-OH(4)); PA(18:3(6Z,9Z,12Z)/22:6(5Z,8E,10Z,13Z,15E,19Z)-2OH(7S, 17S)); PA(18:3(6Z,9Z,12Z)/24:0); PA(18:3(6Z,9Z,12Z)/24:1(15Z)); PA(18:3(6Z,9Z,12Z)/5-iso PGF2VI); PA(18:3(6Z,9Z,12Z)/6 keto-PGF1alpha); PA(18:3(6Z,9Z,12Z)/LTE4); PA(18:3(6Z,9Z,12Z)/PGD1); PA(18:3(6Z,9Z,12Z)/PGD2); PA(18:3(6Z,9Z,12Z)/PGE1); PA(18:3(6Z,9Z,12Z)/PGE2); PA(18:3(6Z,9Z,12Z)/PGF1alpha); PA(18:3(6Z,9Z,12Z)/PGF2alpha); PA(18:3(6Z,9Z,12Z)/PGJ2); PA(18:3(6Z,9Z,12Z)/TXB2); PA(18:3(9,11,15)-OH(13)/10:0); PA(18:3(9,11,15)-OH(13)/12:0); PA(18:3(9,11,15)-OH(13)/13:0); PA(18:3(9,11,15)-OH(13)/14:0); PA(18:3(9,11,15)-OH(13)/14:1(9Z)); PA(18:3(9,11,15)-OH(13)/15:0); PA(18:3(9,11,15)-OH(13)/16:0); PA(18:3(9,11,15)-OH(13)/16:1(9Z)); PA(18:3(9,11,15)-OH(13)/17:0); PA(18:3(9,11,15)-OH(13)/18:0); PA(18:3(9,11,15)-OH(13)/18:1(11Z)); PA(18:3(9,11,15)-OH(13)/18:1(9Z)); PA(18:3(9,11,15)-OH(13)/18:2(9Z,11Z)); PA(18:3(9,11,15)-OH(13)/18:2(9Z,12Z)); PA(18:3(9,11,15)-OH(13)/18:3(6Z,9Z,12Z)); PA(18:3(9,11,15)-OH(13)/18:3(9Z,12Z,15Z)); PA(18:3(9,11,15)-OH(13)/18:4(6Z,9Z,12Z,15Z)); PA(18:3(9,11,15)-OH(13)/19:0); PA(18:3(9,11,15)-OH(13)/19:2(10Z,13Z)); PA(18:3(9,11,15)-OH(13)/20:0); PA(18:3(9,11,15)-OH(13)/20:1(11Z)); PA(18:3(9,11,15)-OH(13)/20:2(11Z,14Z)); PA(18:3(9,11,15)-OH(13)/20:3(5Z,8Z,11Z)); PA(18:3(9,11,15)-OH(13)/20:3(8Z,11Z,14Z)); PA(18:3(9,11,15)-OH(13)/20:4(5Z,8Z,11Z,14Z)); PA(18:3(9,11,15)-OH(13)/20:4(8Z,11Z,14Z,17Z)); PA(18:3(9,11,15)-OH(13)/20:5(5Z,8Z,11Z,14Z,17Z)); PA(18:3(9,11,15)-OH(13)/21:0); PA(18:3(9,11,15)-OH(13)/22:0); PA(18:3(9,11,15)-OH(13)/22:1(13Z)); PA(18:3(9,11,15)-OH(13)/22:2(13Z,16Z)); PA(18:3(9,11,15)-OH(13)/22:4(7Z,10Z,13Z,16Z)); PA(18:3(9,11,15)-OH(13)/22:5(4Z,7Z,10Z,13Z,16Z)); PA(18:3(9,11,15)-OH(13)/22:5(7Z,10Z,13Z,16Z,19Z)); PA(18:3(9,11,15)-OH(13)/22:6(4Z,7Z,10Z,13Z,16Z,19Z)); PA(18:3(9,11,15)-OH(13)/24:0); PA(18:3(9,11,15)-OH(13)/24:1(15Z)); PA(18:3(9,11,15)-OH(13)/2:0); PA(18:3(9,11,15)-OH(13)/8:0); PA(18:3(9,11,15)-OH(13)/a-13:0); PA(18:3(9,11,15)-OH(13)/a-15:0); PA(18:3(9,11,15)-OH(13)/a-17:0); PA(18:3(9,11,15)-OH(13)/a-21:0); PA(18:3(9,11,15)-OH(13)/a-25:0); PA(18:3(9,11,15)-OH(13)/i-12:0); PA(18:3(9,11,15)-OH(13)/i-13:0); PA(18:3(9,11,15)-OH(13)/i-14:0); PA(18:3(9,11,15)-OH(13)/i-15:0); PA(18:3(9,11,15)-OH(13)/i-16:0); PA(18:3(9,11,15)-OH(13)/i-17:0); PA(18:3(9,11,15)-OH(13)/i-18:0); PA(18:3(9,11,15)-OH(13)/i-19:0); PA(18:3(9,11,15)-OH(13)/i-20:0); PA(18:3(9,11,15)-OH(13)/i-21:0); PA(18:3(9,11,15)-OH(13)/i-22:0); PA(18:3(9,11,15)-OH(13)/i-24:0); PA(18:3(9,11,15)-OH(13)/P-16:0); PA(18:3(9Z,12Z,15Z)/14:0); PA(18:3(9Z,12Z,15Z)/14:1(9Z)); PA(18:3(9Z,12Z,15Z)/15:0); PA(18:3(9Z,12Z,15Z)/16:0); PA(18:3(9Z,12Z,15Z)/16:1(9Z)); PA(18:3(9Z,12Z,15Z)/18:0); PA(18:3(9Z,12Z,15Z)/18:1(11Z)); PA(18:3(9Z,12Z,15Z)/18:1(12Z)-2OH(9,10)); PA(18:3(9Z,12Z,15Z)/18:1(12Z)-O(9S,10R)); PA(18:3(9Z,12Z,15Z)/18:1(9Z)); PA(18:3(9Z,12Z,15Z)/18:1(9Z)-O(12,13)); PA(18:3(9Z,12Z,15Z)/18:2(10E,12Z)+=O(9)); PA(18:3(9Z,12Z,15Z)/18:2(9Z,11E)+=O(13)); PA(18:3(9Z,12Z,15Z)/18:2(9Z,12Z)); PA(18:3(9Z,12Z,15Z)/18:3(10,12,15)-OH(9)); PA(18:3(9Z,12Z,15Z)/18:3(6Z,9Z,12Z)); PA(18:3(9Z,12Z,15Z)/18:3(9,11,15)-OH(13)); PA(18:3(9Z,12Z,15Z)/18:3(9Z,12Z,15Z)); PA(18:3(9Z,12Z,15Z)/18:4(6Z,9Z,12Z,15Z)); PA(18:3(9Z,12Z,15Z)/20:0); PA(18:3(9Z,12Z,15Z)/20:1(11Z)); PA(18:3(9Z,12Z,15Z)/20:2(11Z,14Z)); PA(18:3(9Z,12Z,15Z)/20:3(5Z,11Z,14Z)-O(8,9)); PA(18:3(9Z,12Z,15Z)/20:3(5Z,8Z,11Z)); PA(18:3(9Z,12Z,15Z)/20:3(5Z,8Z,11Z)-O(14R,15S)); PA(18:3(9Z,12Z,15Z)/20:3(5Z,8Z,14Z)-O(11S,12R)); PA(18:3(9Z,12Z,15Z)/20:3(6,8,11)-OH(5)); PA(18:3(9Z,12Z,15Z)/20:3(8Z,11Z,14Z)); PA(18:3(9Z,12Z,15Z)/20:3(8Z,11Z,14Z)-2OH(5,6)); PA(18:3(9Z,12Z,15Z)/20:3(8Z,11Z,14Z)-O(5,6)); PA(18:3(9Z,12Z,15Z)/20:4(5E,8Z,12Z,14Z)-OH(11R)); PA(18:3(9Z,12Z,15Z)/20:4(5Z,7E,11Z,14Z)-OH(9)); PA(18:3(9Z,12Z,15Z)/20:4(5Z,8Z,10E,14Z)-OH(12S)); PA(18:3(9Z,12Z,15Z)/20:4(5Z,8Z,11Z,13E)+=O(15)); PA(18:3(9Z,12Z,15Z)/20:4(5Z,8Z,11Z,13E)-OH(15S)); PA(18:3(9Z,12Z,15Z)/20:4(5Z,8Z,11Z,14Z)); PA(18:3(9Z,12Z,15Z)/20:4(5Z,8Z,11Z,14Z)-OH(16R)); PA(18:3(9Z,12Z,15Z)/20:4(5Z,8Z,11Z,14Z)-OH(17)); PA(18:3(9Z,12Z,15Z)/20:4(5Z,8Z,11Z,14Z)-OH(18R)); PA(18:3(9Z,12Z,15Z)/20:4(5Z,8Z,11Z,14Z)-OH(19S)); PA(18:3(9Z,12Z,15Z)/20:4(5Z,8Z,11Z,14Z)-OH(20)); PA(18:3(9Z,12Z,15Z)/20:4(6E,8Z,11Z,13E)-2OH(5S,15S)); PA(18:3(9Z,12Z,15Z)/20:4(6E,8Z,11Z,14Z)+=O(5)); PA(18:3(9Z,12Z,15Z)/20:4(6E,8Z,11Z,14Z)-OH(5S)); PA(18:3(9Z,12Z,15Z)/20:4(6Z,8E,10E,14Z)-2OH(5S,12R)); PA(18:3(9Z,12Z,15Z)/20:4(7E,9E,11Z,13E)-3OH(5S,6R,15S)); PA(18:3(9Z,12Z,15Z)/20:4(8Z,11Z,14Z,17Z)); PA(18:3(9Z,12Z,15Z)/20:4(8Z,11Z,14Z,17Z)-2OH(5S,6R)); PA(18:3(9Z,12Z,15Z)/20:5(5Z,8Z,10E,14Z,17Z)-OH(12)); PA(18:3(9Z,12Z,15Z)/20:5(5Z,8Z,11Z,14Z,16E)-OH(18)); PA(18:3(9Z,12Z,15Z)/20:5(5Z,8Z,11Z,14Z,16E)-OH(18R)); PA(18:3(9Z,12Z,15Z)/20:5(5Z,8Z,11Z,14Z,17Z)); PA(18:3(9Z,12Z,15Z)/20:5(6E,8Z,11Z,14Z,17Z)-OH(5)); PA(18:3(9Z,12Z,15Z)/20:5(7Z,9Z,11E,13E,17Z)-3OH(5,6,15)); PA(18:3(9Z,12Z,15Z)/22:0); PA(18:3(9Z,12Z,15Z)/22:1(13Z)); PA(18:3(9Z,12Z,15Z)/22:2(13Z,16Z)); PA(18:3(9Z,12Z,15Z)/22:4(7Z,10Z,13Z,16Z)); PA(18:3(9Z,12Z,15Z)/22:5(4Z,7Z,10Z,13Z,16Z)); PA(18:3(9Z,12Z,15Z)/22:5(4Z,7Z,10Z,13Z,19Z)-O(16,17)); PA(18:3(9Z,12Z,15Z)/22:5(7Z,10Z,13Z,16Z,19Z)); PA(18:3(9Z,12Z,15Z)/22:6(4Z,7Z,10Z,12E,16Z,19Z)-OH(14)); PA(18:3(9Z,12Z,15Z)/22:6(4Z,7Z,10Z,13E,15E,19Z)-OH(17)); PA(18:3(9Z,12Z,15Z)/22:6(4Z,7Z,10Z,13Z,16Z,19Z)); PA(18:3(9Z,12Z,15Z)/22:6(4Z,7Z,11E,13Z,15E,19Z)-2OH(10S,17)); PA(18:3(9Z,12Z,15Z)/22:6(4Z,8Z,10Z,13Z,16Z,19Z)-OH(7)); PA(18:3(9Z,12Z,15Z)/22:6(5Z,7Z,10Z,13Z,16Z,19Z)-OH(4)); PA(18:3(9Z,12Z,15Z)/22:6(5Z,8E,10Z,13Z,15E,19Z)-2OH(7S, 17S)); PA(18:3(9Z,12Z,15Z)/24:0); PA(18:3(9Z,12Z,15Z)/24:1(15Z)); PA(18:3(9Z,12Z,15Z)/5-iso PGF2VI); PA(18:3(9Z,12Z,15Z)/6 keto-PGF1alpha); PA(18:3(9Z,12Z,15Z)/LTE4); PA(18:3(9Z,12Z,15Z)/PGD1); PA(18:3(9Z,12Z,15Z)/PGD2); PA(18:3(9Z,12Z,15Z)/PGE1); PA(18:3(9Z,12Z,15Z)/PGE2); PA(18:3(9Z,12Z,15Z)/PGF1alpha); PA(18:3(9Z,12Z,15Z)/PGF2alpha); PA(18:3(9Z,12Z,15Z)/PGJ2); PA(18:3(9Z,12Z,15Z)/TXB2); PA(18:4(6Z,9Z,12Z,15Z)/14:0); PA(18:4(6Z,9Z,12Z,15Z)/14:1(9Z)); PA(18:4(6Z,9Z,12Z,15Z)/15:0); PA(18:4(6Z,9Z,12Z,15Z)/16:0); PA(18:4(6Z,9Z,12Z,15Z)/16:1(9Z)); PA(18:4(6Z,9Z,12Z,15Z)/18:0); PA(18:4(6Z,9Z,12Z,15Z)/18:1(11Z)); PA(18:4(6Z,9Z,12Z,15Z)/18:1(12Z)-2OH(9,10)); PA(18:4(6Z,9Z,12Z,15Z)/18:1(12Z)-O(9S,10R)); PA(18:4(6Z,9Z,12Z,15Z)/18:1(9Z)); PA(18:4(6Z,9Z,12Z,15Z)/18:1(9Z)-O(12,13)); PA(18:4(6Z,9Z,12Z,15Z)/18:2(10E,12Z)+=O(9)); PA(18:4(6Z,9Z,12Z,15Z)/18:2(9Z,11E)+=O(13)); PA(18:4(6Z,9Z,12Z,15Z)/18:2(9Z,12Z)); PA(18:4(6Z,9Z,12Z,15Z)/18:3(10,12,15)-OH(9)); PA(18:4(6Z,9Z,12Z,15Z)/18:3(6Z,9Z,12Z)); PA(18:4(6Z,9Z,12Z,15Z)/18:3(9,11,15)-OH(13)); PA(18:4(6Z,9Z,12Z,15Z)/18:3(9Z,12Z,15Z)); PA(18:4(6Z,9Z,12Z,15Z)/18:4(6Z,9Z,12Z,15Z)); PA(18:4(6Z,9Z,12Z,15Z)/20:0); PA(18:4(6Z,9Z,12Z,15Z)/20:1(11Z)); PA(18:4(6Z,9Z,12Z,15Z)/20:2(11Z,14Z)); PA(18:4(6Z,9Z,12Z,15Z)/20:3(5Z,11Z,14Z)-O(8,9)); PA(18:4(6Z,9Z,12Z,15Z)/20:3(5Z,8Z,11Z)); PA(18:4(6Z,9Z,12Z,15Z)/20:3(5Z,8Z,11Z)-O(14R,15S)); PA(18:4(6Z,9Z,12Z,15Z)/20:3(5Z,8Z,14Z)-O(11S,12R)); PA(18:4(6Z,9Z,12Z,15Z)/20:3(6,8,11)-OH(5)); PA(18:4(6Z,9Z,12Z,15Z)/20:3(8Z,11Z,14Z)); PA(18:4(6Z,9Z,12Z,15Z)/20:3(8Z,11Z,14Z)-2OH(5,6)); PA(18:4(6Z,9Z,12Z,15Z)/20:3(8Z,11Z,14Z)-O(5,6)); PA(18:4(6Z,9Z,12Z,15Z)/20:4(5E,8Z,12Z,14Z)-OH(11R)); PA(18:4(6Z,9Z,12Z,15Z)/20:4(5Z,7E,11Z,14Z)-OH(9)); PA(18:4(6Z,9Z,12Z,15Z)/20:4(5Z,8Z,10E,14Z)-OH(12S)); PA(18:4(6Z,9Z,12Z,15Z)/20:4(5Z,8Z,11Z,13E)+=O(15)); PA(18:4(6Z,9Z,12Z,15Z)/20:4(5Z,8Z,11Z,13E)-OH(15S)); PA(18:4(6Z,9Z,12Z,15Z)/20:4(5Z,8Z,11Z,14Z)); PA(18:4(6Z,9Z,12Z,15Z)/20:4(5Z,8Z,11Z,14Z)-OH(16R)); PA(18:4(6Z,9Z,12Z,15Z)/20:4(5Z,8Z,11Z,14Z)-OH(17)); PA(18:4(6Z,9Z,12Z,15Z)/20:4(5Z,8Z,11Z,14Z)-OH(18R)); PA(18:4(6Z,9Z,12Z,15Z)/20:4(5Z,8Z,11Z,14Z)-OH(19S)); PA(18:4(6Z,9Z,12Z,15Z)/20:4(5Z,8Z,11Z,14Z)-OH(20)); PA(18:4(6Z,9Z,12Z,15Z)/20:4(6E,8Z,11Z,13E)-2OH(5S,15S)); PA(18:4(6Z,9Z,12Z,15Z)/20:4(6E,8Z,11Z,14Z)+=O(5)); PA(18:4(6Z,9Z,12Z,15Z)/20:4(6E,8Z,11Z,14Z)-OH(5S)); PA(18:4(6Z,9Z,12Z,15Z)/20:4(6Z,8E,10E,14Z)-2OH(5S,12R)); PA(18:4(6Z,9Z,12Z,15Z)/20:4(7E,9E,11Z,13E)-3OH(5S,6R,15S)); PA(18:4(6Z,9Z,12Z,15Z)/20:4(8Z,11Z,14Z,17Z)); PA(18:4(6Z,9Z,12Z,15Z)/20:4(8Z,11Z,14Z,17Z)-2OH(5S,6R)); PA(18:4(6Z,9Z,12Z,15Z)/20:5(5Z,8Z,10E,14Z,17Z)-OH(12)); PA(18:4(6Z,9Z,12Z,15Z)/20:5(5Z,8Z,11Z,14Z,16E)-OH(18)); PA(18:4(6Z,9Z,12Z,15Z)/20:5(5Z,8Z,11Z,14Z,16E)-OH(18R)); PA(18:4(6Z,9Z,12Z,15Z)/20:5(5Z,8Z,11Z,14Z,17Z)); PA(18:4(6Z,9Z,12Z,15Z)/20:5(6E,8Z,11Z,14Z,17Z)-OH(5)); PA(18:4(6Z,9Z,12Z,15Z)/20:5(7Z,9Z,11E,13E,17Z)-3OH(5,6,15)); PA(18:4(6Z,9Z,12Z,15Z)/22:0); PA(18:4(6Z,9Z,12Z,15Z)/22:1(13Z)); PA(18:4(6Z,9Z,12Z,15Z)/22:2(13Z,16Z)); PA(18:4(6Z,9Z,12Z,15Z)/22:4(7Z,10Z,13Z,16Z)); PA(18:4(6Z,9Z,12Z,15Z)/22:5(4Z,7Z,10Z,13Z,16Z)); PA(18:4(6Z,9Z,12Z,15Z)/22:5(4Z,7Z,10Z,13Z,19Z)-O(16,17)); PA(18:4(6Z,9Z,12Z,15Z)/22:5(7Z,10Z,13Z,16Z,19Z)); PA(18:4(6Z,9Z,12Z,15Z)/22:6(4Z,7Z,10Z,12E,16Z,19Z)-OH(14)); PA(18:4(6Z,9Z,12Z,15Z)/22:6(4Z,7Z,10Z,13E,15E,19Z)-OH(17)); PA(18:4(6Z,9Z,12Z,15Z)/22:6(4Z,7Z,10Z,13Z,16Z,19Z)); PA(18:4(6Z,9Z,12Z,15Z)/22:6(4Z,7Z,11E,13Z,15E,19Z)-2OH(10S,17)); PA(18:4(6Z,9Z,12Z,15Z)/22:6(4Z,8Z,10Z,13Z,16Z,19Z)-OH(7)); PA(18:4(6Z,9Z,12Z,15Z)/22:6(5Z,7Z,10Z,13Z,16Z,19Z)-OH(4)); PA(18:4(6Z,9Z,12Z,15Z)/22:6(5Z,8E,10Z,13Z,15E,19Z)-2OH(7S, 17S)); PA(18:4(6Z,9Z,12Z,15Z)/24:0); PA(18:4(6Z,9Z,12Z,15Z)/24:1(15Z)); PA(18:4(6Z,9Z,12Z,15Z)/5-iso PGF2VI); PA(18:4(6Z,9Z,12Z,15Z)/6 keto-PGF1alpha); PA(18:4(6Z,9Z,12Z,15Z)/LTE4); PA(18:4(6Z,9Z,12Z,15Z)/PGD1); PA(18:4(6Z,9Z,12Z,15Z)/PGD2); PA(18:4(6Z,9Z,12Z,15Z)/PGE1); PA(18:4(6Z,9Z,12Z,15Z)/PGE2); PA(18:4(6Z,9Z,12Z,15Z)/PGF1alpha); PA(18:4(6Z,9Z,12Z,15Z)/PGF2alpha); PA(18:4(6Z,9Z,12Z,15Z)/PGJ2); PA(18:4(6Z,9Z,12Z,15Z)/TXB2); PA(19:0/18:1(12Z)-2OH(9,10)); PA(19:0/18:1(12Z)-O(9S,10R)); PA(19:0/18:1(9Z)-O(12,13)); PA(19:0/18:2(10E,12Z)+=O(9)); PA(19:0/18:2(9Z,11E)+=O(13)); PA(19:0/18:3(10,12,15)-OH(9)); PA(19:0/18:3(9,11,15)-OH(13)); PA(19:0/19:0); PA(19:0/20:0); PA(19:0/20:3(5Z,11Z,14Z)-O(8,9)); PA(19:0/20:3(5Z,8Z,11Z)-O(14R,15S)); PA(19:0/20:3(5Z,8Z,14Z)-O(11S,12R)); PA(19:0/20:3(6,8,11)-OH(5)); PA(19:0/20:3(8Z,11Z,14Z)-2OH(5,6)); PA(19:0/20:3(8Z,11Z,14Z)-O(5,6)); PA(19:0/20:4(5E,8Z,12Z,14Z)-OH(11R)); PA(19:0/20:4(5Z,7E,11Z,14Z)-OH(9)); PA(19:0/20:4(5Z,8Z,10E,14Z)-OH(12S)); PA(19:0/20:4(5Z,8Z,11Z,13E)+=O(15)); PA(19:0/20:4(5Z,8Z,11Z,13E)-OH(15S)); PA(19:0/20:4(5Z,8Z,11Z,14Z)-OH(16R)); PA(19:0/20:4(5Z,8Z,11Z,14Z)-OH(17)); PA(19:0/20:4(5Z,8Z,11Z,14Z)-OH(18R)); PA(19:0/20:4(5Z,8Z,11Z,14Z)-OH(19S)); PA(19:0/20:4(5Z,8Z,11Z,14Z)-OH(20)); PA(19:0/20:4(6E,8Z,11Z,13E)-2OH(5S,15S)); PA(19:0/20:4(6E,8Z,11Z,14Z)+=O(5)); PA(19:0/20:4(6E,8Z,11Z,14Z)-OH(5S)); PA(19:0/20:4(6Z,8E,10E,14Z)-2OH(5S,12R)); PA(19:0/20:4(7E,9E,11Z,13E)-3OH(5S,6R,15S)); PA(19:0/20:4(8Z,11Z,14Z,17Z)-2OH(5S,6R)); PA(19:0/20:5(5Z,8Z,10E,14Z,17Z)-OH(12)); PA(19:0/20:5(5Z,8Z,11Z,14Z,16E)-OH(18)); PA(19:0/20:5(5Z,8Z,11Z,14Z,16E)-OH(18R)); PA(19:0/20:5(6E,8Z,11Z,14Z,17Z)-OH(5)); PA(19:0/20:5(7Z,9Z,11E,13E,17Z)-3OH(5,6,15)); PA(19:0/21:0); PA(19:0/22:0); PA(19:0/22:5(4Z,7Z,10Z,13Z,19Z)-O(16,17)); PA(19:0/22:6(4Z,7Z,10Z,12E,16Z,19Z)-OH(14)); PA(19:0/22:6(4Z,7Z,10Z,13E,15E,19Z)-OH(17)); PA(19:0/22:6(4Z,7Z,11E,13Z,15E,19Z)-2OH(10S,17)); PA(19:0/22:6(4Z,8Z,10Z,13Z,16Z,19Z)-OH(7)); PA(19:0/22:6(5Z,7Z,10Z,13Z,16Z,19Z)-OH(4)); PA(19:0/22:6(5Z,8E,10Z,13Z,15E,19Z)-2OH(7S, 17S)); PA(19:0/5-iso PGF2VI); PA(19:0/6 keto-PGF1alpha); PA(19:0/a-21:0); PA(19:0/a-25:0); PA(19:0/i-20:0); PA(19:0/i-21:0); PA(19:0/i-22:0); PA(19:0/i-24:0); PA(19:0/LTE4); PA(19:0/PGD1); PA(19:0/PGD2); PA(19:0/PGE1); PA(19:0/PGE2); PA(19:0/PGF1alpha); PA(19:0/PGF2alpha); PA(19:0/PGJ2); PA(19:0/TXB2); PA(19:2(10Z,13Z)/18:1(12Z)-2OH(9,10)); PA(19:2(10Z,13Z)/18:1(12Z)-O(9S,10R)); PA(19:2(10Z,13Z)/18:1(9Z)-O(12,13)); PA(19:2(10Z,13Z)/18:2(10E,12Z)+=O(9)); PA(19:2(10Z,13Z)/18:2(9Z,11E)+=O(13)); PA(19:2(10Z,13Z)/18:3(10,12,15)-OH(9)); PA(19:2(10Z,13Z)/18:3(9,11,15)-OH(13)); PA(19:2(10Z,13Z)/20:3(5Z,11Z,14Z)-O(8,9)); PA(19:2(10Z,13Z)/20:3(5Z,8Z,11Z)-O(14R,15S)); PA(19:2(10Z,13Z)/20:3(5Z,8Z,14Z)-O(11S,12R)); PA(19:2(10Z,13Z)/20:3(6,8,11)-OH(5)); PA(19:2(10Z,13Z)/20:3(8Z,11Z,14Z)-2OH(5,6)); PA(19:2(10Z,13Z)/20:3(8Z,11Z,14Z)-O(5,6)); PA(19:2(10Z,13Z)/20:4(5E,8Z,12Z,14Z)-OH(11R)); PA(19:2(10Z,13Z)/20:4(5Z,7E,11Z,14Z)-OH(9)); PA(19:2(10Z,13Z)/20:4(5Z,8Z,10E,14Z)-OH(12S)); PA(19:2(10Z,13Z)/20:4(5Z,8Z,11Z,13E)+=O(15)); PA(19:2(10Z,13Z)/20:4(5Z,8Z,11Z,13E)-OH(15S)); PA(19:2(10Z,13Z)/20:4(5Z,8Z,11Z,14Z)-OH(16R)); PA(19:2(10Z,13Z)/20:4(5Z,8Z,11Z,14Z)-OH(17)); PA(19:2(10Z,13Z)/20:4(5Z,8Z,11Z,14Z)-OH(18R)); PA(19:2(10Z,13Z)/20:4(5Z,8Z,11Z,14Z)-OH(19S)); PA(19:2(10Z,13Z)/20:4(5Z,8Z,11Z,14Z)-OH(20)); PA(19:2(10Z,13Z)/20:4(6E,8Z,11Z,13E)-2OH(5S,15S)); PA(19:2(10Z,13Z)/20:4(6E,8Z,11Z,14Z)+=O(5)); PA(19:2(10Z,13Z)/20:4(6E,8Z,11Z,14Z)-OH(5S)); PA(19:2(10Z,13Z)/20:4(6Z,8E,10E,14Z)-2OH(5S,12R)); PA(19:2(10Z,13Z)/20:4(7E,9E,11Z,13E)-3OH(5S,6R,15S)); PA(19:2(10Z,13Z)/20:4(8Z,11Z,14Z,17Z)-2OH(5S,6R)); PA(19:2(10Z,13Z)/20:5(5Z,8Z,10E,14Z,17Z)-OH(12)); PA(19:2(10Z,13Z)/20:5(5Z,8Z,11Z,14Z,16E)-OH(18)); PA(19:2(10Z,13Z)/20:5(5Z,8Z,11Z,14Z,16E)-OH(18R)); PA(19:2(10Z,13Z)/20:5(6E,8Z,11Z,14Z,17Z)-OH(5)); PA(19:2(10Z,13Z)/20:5(7Z,9Z,11E,13E,17Z)-3OH(5,6,15)); PA(19:2(10Z,13Z)/22:5(4Z,7Z,10Z,13Z,19Z)-O(16,17)); PA(19:2(10Z,13Z)/22:6(4Z,7Z,10Z,12E,16Z,19Z)-OH(14)); PA(19:2(10Z,13Z)/22:6(4Z,7Z,10Z,13E,15E,19Z)-OH(17)); PA(19:2(10Z,13Z)/22:6(4Z,7Z,11E,13Z,15E,19Z)-2OH(10S,17)); PA(19:2(10Z,13Z)/22:6(4Z,8Z,10Z,13Z,16Z,19Z)-OH(7)); PA(19:2(10Z,13Z)/22:6(5Z,7Z,10Z,13Z,16Z,19Z)-OH(4)); PA(19:2(10Z,13Z)/22:6(5Z,8E,10Z,13Z,15E,19Z)-2OH(7S, 17S)); PA(19:2(10Z,13Z)/5-iso PGF2VI); PA(19:2(10Z,13Z)/6 keto-PGF1alpha); PA(19:2(10Z,13Z)/LTE4); PA(19:2(10Z,13Z)/PGD1); PA(19:2(10Z,13Z)/PGD2); PA(19:2(10Z,13Z)/PGE1); PA(19:2(10Z,13Z)/PGE2); PA(19:2(10Z,13Z)/PGF1alpha); PA(19:2(10Z,13Z)/PGF2alpha); PA(19:2(10Z,13Z)/PGJ2); PA(19:2(10Z,13Z)/TXB2); PA(20:0/10:0); PA(20:0/12:0); PA(20:0/13:0); PA(20:0/14:0); PA(20:0/14:1(9Z)); PA(20:0/15:0); PA(20:0/16:0); PA(20:0/16:1(9Z)); PA(20:0/17:0); PA(20:0/18:0); PA(20:0/18:1(11Z)); PA(20:0/18:1(12Z)-2OH(9,10)); PA(20:0/18:1(12Z)-O(9S,10R)); PA(20:0/18:1(9Z)); PA(20:0/18:1(9Z)-O(12,13)); PA(20:0/18:2(10E,12Z)+=O(9)); PA(20:0/18:2(9Z,11E)+=O(13)); PA(20:0/18:2(9Z,12Z)); PA(20:0/18:3(10,12,15)-OH(9)); PA(20:0/18:3(6Z,9Z,12Z)); PA(20:0/18:3(9,11,15)-OH(13)); PA(20:0/18:3(9Z,12Z,15Z)); PA(20:0/18:4(6Z,9Z,12Z,15Z)); PA(20:0/19:0); PA(20:0/20:0); PA(20:0/20:1(11Z)); PA(20:0/20:2(11Z,14Z)); PA(20:0/20:3(5Z,11Z,14Z)-O(8,9)); PA(20:0/20:3(5Z,8Z,11Z)); PA(20:0/20:3(5Z,8Z,11Z)-O(14R,15S)); PA(20:0/20:3(5Z,8Z,14Z)-O(11S,12R)); PA(20:0/20:3(6,8,11)-OH(5)); PA(20:0/20:3(8Z,11Z,14Z)); PA(20:0/20:3(8Z,11Z,14Z)-2OH(5,6)); PA(20:0/20:3(8Z,11Z,14Z)-O(5,6)); PA(20:0/20:4(5E,8Z,12Z,14Z)-OH(11R)); PA(20:0/20:4(5Z,7E,11Z,14Z)-OH(9)); PA(20:0/20:4(5Z,8Z,10E,14Z)-OH(12S)); PA(20:0/20:4(5Z,8Z,11Z,13E)+=O(15)); PA(20:0/20:4(5Z,8Z,11Z,13E)-OH(15S)); PA(20:0/20:4(5Z,8Z,11Z,14Z)); PA(20:0/20:4(5Z,8Z,11Z,14Z)-OH(16R)); PA(20:0/20:4(5Z,8Z,11Z,14Z)-OH(17)); PA(20:0/20:4(5Z,8Z,11Z,14Z)-OH(18R)); PA(20:0/20:4(5Z,8Z,11Z,14Z)-OH(19S)); PA(20:0/20:4(5Z,8Z,11Z,14Z)-OH(20)); PA(20:0/20:4(6E,8Z,11Z,13E)-2OH(5S,15S)); PA(20:0/20:4(6E,8Z,11Z,14Z)+=O(5)); PA(20:0/20:4(6E,8Z,11Z,14Z)-OH(5S)); PA(20:0/20:4(6Z,8E,10E,14Z)-2OH(5S,12R)); PA(20:0/20:4(7E,9E,11Z,13E)-3OH(5S,6R,15S)); PA(20:0/20:4(8Z,11Z,14Z,17Z)); PA(20:0/20:4(8Z,11Z,14Z,17Z)-2OH(5S,6R)); PA(20:0/20:5(5Z,8Z,10E,14Z,17Z)-OH(12)); PA(20:0/20:5(5Z,8Z,11Z,14Z,16E)-OH(18)); PA(20:0/20:5(5Z,8Z,11Z,14Z,16E)-OH(18R)); PA(20:0/20:5(5Z,8Z,11Z,14Z,17Z)); PA(20:0/20:5(6E,8Z,11Z,14Z,17Z)-OH(5)); PA(20:0/20:5(7Z,9Z,11E,13E,17Z)-3OH(5,6,15)); PA(20:0/21:0); PA(20:0/22:0); PA(20:0/22:1(13Z)); PA(20:0/22:2(13Z,16Z)); PA(20:0/22:4(7Z,10Z,13Z,16Z)); PA(20:0/22:5(4Z,7Z,10Z,13Z,16Z)); PA(20:0/22:5(4Z,7Z,10Z,13Z,19Z)-O(16,17)); PA(20:0/22:5(7Z,10Z,13Z,16Z,19Z)); PA(20:0/22:6(4Z,7Z,10Z,12E,16Z,19Z)-OH(14)); PA(20:0/22:6(4Z,7Z,10Z,13E,15E,19Z)-OH(17)); PA(20:0/22:6(4Z,7Z,10Z,13Z,16Z,19Z)); PA(20:0/22:6(4Z,7Z,11E,13Z,15E,19Z)-2OH(10S,17)); PA(20:0/22:6(4Z,8Z,10Z,13Z,16Z,19Z)-OH(7)); PA(20:0/22:6(5Z,7Z,10Z,13Z,16Z,19Z)-OH(4)); PA(20:0/22:6(5Z,8E,10Z,13Z,15E,19Z)-2OH(7S, 17S)); PA(20:0/24:0); PA(20:0/24:1(15Z)); PA(20:0/5-iso PGF2VI); PA(20:0/6 keto-PGF1alpha); PA(20:0/8:0); PA(20:0/a-13:0); PA(20:0/a-15:0); PA(20:0/a-17:0); PA(20:0/a-21:0); PA(20:0/a-25:0); PA(20:0/i-12:0); PA(20:0/i-13:0); PA(20:0/i-14:0); PA(20:0/i-15:0); PA(20:0/i-16:0); PA(20:0/i-17:0); PA(20:0/i-18:0); PA(20:0/i-19:0); PA(20:0/i-20:0); PA(20:0/i-21:0); PA(20:0/i-22:0); PA(20:0/i-24:0); PA(20:0/LTE4); PA(20:0/PGD1); PA(20:0/PGD2); PA(20:0/PGE1); PA(20:0/PGE2); PA(20:0/PGF1alpha); PA(20:0/PGF2alpha); PA(20:0/PGJ2); PA(20:0/TXB2); PA(20:1(11Z)/14:0); PA(20:1(11Z)/14:1(9Z)); PA(20:1(11Z)/15:0); PA(20:1(11Z)/16:0); PA(20:1(11Z)/16:1(9Z)); PA(20:1(11Z)/18:0); PA(20:1(11Z)/18:1(11Z)); PA(20:1(11Z)/18:1(12Z)-2OH(9,10)); PA(20:1(11Z)/18:1(12Z)-O(9S,10R)); PA(20:1(11Z)/18:1(9Z)); PA(20:1(11Z)/18:1(9Z)-O(12,13)); PA(20:1(11Z)/18:2(10E,12Z)+=O(9)); PA(20:1(11Z)/18:2(9Z,11E)+=O(13)); PA(20:1(11Z)/18:2(9Z,12Z)); PA(20:1(11Z)/18:3(10,12,15)-OH(9)); PA(20:1(11Z)/18:3(6Z,9Z,12Z)); PA(20:1(11Z)/18:3(9,11,15)-OH(13)); PA(20:1(11Z)/18:3(9Z,12Z,15Z)); PA(20:1(11Z)/18:4(6Z,9Z,12Z,15Z)); PA(20:1(11Z)/20:0); PA(20:1(11Z)/20:1(11Z)); PA(20:1(11Z)/20:2(11Z,14Z)); PA(20:1(11Z)/20:3(5Z,11Z,14Z)-O(8,9)); PA(20:1(11Z)/20:3(5Z,8Z,11Z)); PA(20:1(11Z)/20:3(5Z,8Z,11Z)-O(14R,15S)); PA(20:1(11Z)/20:3(5Z,8Z,14Z)-O(11S,12R)); PA(20:1(11Z)/20:3(6,8,11)-OH(5)); PA(20:1(11Z)/20:3(8Z,11Z,14Z)); PA(20:1(11Z)/20:3(8Z,11Z,14Z)-2OH(5,6)); PA(20:1(11Z)/20:3(8Z,11Z,14Z)-O(5,6)); PA(20:1(11Z)/20:4(5E,8Z,12Z,14Z)-OH(11R)); PA(20:1(11Z)/20:4(5Z,7E,11Z,14Z)-OH(9)); PA(20:1(11Z)/20:4(5Z,8Z,10E,14Z)-OH(12S)); PA(20:1(11Z)/20:4(5Z,8Z,11Z,13E)+=O(15)); PA(20:1(11Z)/20:4(5Z,8Z,11Z,13E)-OH(15S)); PA(20:1(11Z)/20:4(5Z,8Z,11Z,14Z)); PA(20:1(11Z)/20:4(5Z,8Z,11Z,14Z)-OH(16R)); PA(20:1(11Z)/20:4(5Z,8Z,11Z,14Z)-OH(17)); PA(20:1(11Z)/20:4(5Z,8Z,11Z,14Z)-OH(18R)); PA(20:1(11Z)/20:4(5Z,8Z,11Z,14Z)-OH(19S)); PA(20:1(11Z)/20:4(5Z,8Z,11Z,14Z)-OH(20)); PA(20:1(11Z)/20:4(6E,8Z,11Z,13E)-2OH(5S,15S)); PA(20:1(11Z)/20:4(6E,8Z,11Z,14Z)+=O(5)); PA(20:1(11Z)/20:4(6E,8Z,11Z,14Z)-OH(5S)); PA(20:1(11Z)/20:4(6Z,8E,10E,14Z)-2OH(5S,12R)); PA(20:1(11Z)/20:4(7E,9E,11Z,13E)-3OH(5S,6R,15S)); PA(20:1(11Z)/20:4(8Z,11Z,14Z,17Z)); PA(20:1(11Z)/20:4(8Z,11Z,14Z,17Z)-2OH(5S,6R)); PA(20:1(11Z)/20:5(5Z,8Z,10E,14Z,17Z)-OH(12)); PA(20:1(11Z)/20:5(5Z,8Z,11Z,14Z,16E)-OH(18)); PA(20:1(11Z)/20:5(5Z,8Z,11Z,14Z,16E)-OH(18R)); PA(20:1(11Z)/20:5(5Z,8Z,11Z,14Z,17Z)); PA(20:1(11Z)/20:5(6E,8Z,11Z,14Z,17Z)-OH(5)); PA(20:1(11Z)/20:5(7Z,9Z,11E,13E,17Z)-3OH(5,6,15)); PA(20:1(11Z)/22:0); PA(20:1(11Z)/22:1(13Z)); PA(20:1(11Z)/22:2(13Z,16Z)); PA(20:1(11Z)/22:4(7Z,10Z,13Z,16Z)); PA(20:1(11Z)/22:5(4Z,7Z,10Z,13Z,16Z)); PA(20:1(11Z)/22:5(4Z,7Z,10Z,13Z,19Z)-O(16,17)); PA(20:1(11Z)/22:5(7Z,10Z,13Z,16Z,19Z)); PA(20:1(11Z)/22:6(4Z,7Z,10Z,12E,16Z,19Z)-OH(14)); PA(20:1(11Z)/22:6(4Z,7Z,10Z,13E,15E,19Z)-OH(17)); PA(20:1(11Z)/22:6(4Z,7Z,10Z,13Z,16Z,19Z)); PA(20:1(11Z)/22:6(4Z,7Z,11E,13Z,15E,19Z)-2OH(10S,17)); PA(20:1(11Z)/22:6(4Z,8Z,10Z,13Z,16Z,19Z)-OH(7)); PA(20:1(11Z)/22:6(5Z,7Z,10Z,13Z,16Z,19Z)-OH(4)); PA(20:1(11Z)/22:6(5Z,8E,10Z,13Z,15E,19Z)-2OH(7S, 17S)); PA(20:1(11Z)/24:0); PA(20:1(11Z)/24:1(15Z)); PA(20:1(11Z)/5-iso PGF2VI); PA(20:1(11Z)/6 keto-PGF1alpha); PA(20:1(11Z)/LTE4); PA(20:1(11Z)/PGD1); PA(20:1(11Z)/PGD2); PA(20:1(11Z)/PGE1); PA(20:1(11Z)/PGE2); PA(20:1(11Z)/PGF1alpha); PA(20:1(11Z)/PGF2alpha); PA(20:1(11Z)/PGJ2); PA(20:1(11Z)/TXB2); PA(20:2(11Z,14Z)/14:0); PA(20:2(11Z,14Z)/14:1(9Z)); PA(20:2(11Z,14Z)/15:0); PA(20:2(11Z,14Z)/16:0); PA(20:2(11Z,14Z)/16:1(9Z)); PA(20:2(11Z,14Z)/18:0); PA(20:2(11Z,14Z)/18:1(11Z)); PA(20:2(11Z,14Z)/18:1(12Z)-2OH(9,10)); PA(20:2(11Z,14Z)/18:1(12Z)-O(9S,10R)); PA(20:2(11Z,14Z)/18:1(9Z)); PA(20:2(11Z,14Z)/18:1(9Z)-O(12,13)); PA(20:2(11Z,14Z)/18:2(10E,12Z)+=O(9)); PA(20:2(11Z,14Z)/18:2(9Z,11E)+=O(13)); PA(20:2(11Z,14Z)/18:2(9Z,12Z)); PA(20:2(11Z,14Z)/18:3(10,12,15)-OH(9)); PA(20:2(11Z,14Z)/18:3(6Z,9Z,12Z)); PA(20:2(11Z,14Z)/18:3(9,11,15)-OH(13)); PA(20:2(11Z,14Z)/18:3(9Z,12Z,15Z)); PA(20:2(11Z,14Z)/18:4(6Z,9Z,12Z,15Z)); PA(20:2(11Z,14Z)/20:0); PA(20:2(11Z,14Z)/20:1(11Z)); PA(20:2(11Z,14Z)/20:2(11Z,14Z)); PA(20:2(11Z,14Z)/20:3(5Z,11Z,14Z)-O(8,9)); PA(20:2(11Z,14Z)/20:3(5Z,8Z,11Z)); PA(20:2(11Z,14Z)/20:3(5Z,8Z,11Z)-O(14R,15S)); PA(20:2(11Z,14Z)/20:3(5Z,8Z,14Z)-O(11S,12R)); PA(20:2(11Z,14Z)/20:3(6,8,11)-OH(5)); PA(20:2(11Z,14Z)/20:3(8Z,11Z,14Z)); PA(20:2(11Z,14Z)/20:3(8Z,11Z,14Z)-2OH(5,6)); PA(20:2(11Z,14Z)/20:3(8Z,11Z,14Z)-O(5,6)); PA(20:2(11Z,14Z)/20:4(5E,8Z,12Z,14Z)-OH(11R)); PA(20:2(11Z,14Z)/20:4(5Z,7E,11Z,14Z)-OH(9)); PA(20:2(11Z,14Z)/20:4(5Z,8Z,10E,14Z)-OH(12S)); PA(20:2(11Z,14Z)/20:4(5Z,8Z,11Z,13E)+=O(15)); PA(20:2(11Z,14Z)/20:4(5Z,8Z,11Z,13E)-OH(15S)); PA(20:2(11Z,14Z)/20:4(5Z,8Z,11Z,14Z)); PA(20:2(11Z,14Z)/20:4(5Z,8Z,11Z,14Z)-OH(16R)); PA(20:2(11Z,14Z)/20:4(5Z,8Z,11Z,14Z)-OH(17)); PA(20:2(11Z,14Z)/20:4(5Z,8Z,11Z,14Z)-OH(18R)); PA(20:2(11Z,14Z)/20:4(5Z,8Z,11Z,14Z)-OH(19S)); PA(20:2(11Z,14Z)/20:4(5Z,8Z,11Z,14Z)-OH(20)); PA(20:2(11Z,14Z)/20:4(6E,8Z,11Z,13E)-2OH(5S,15S)); PA(20:2(11Z,14Z)/20:4(6E,8Z,11Z,14Z)+=O(5)); PA(20:2(11Z,14Z)/20:4(6E,8Z,11Z,14Z)-OH(5S)); PA(20:2(11Z,14Z)/20:4(6Z,8E,10E,14Z)-2OH(5S,12R)); PA(20:2(11Z,14Z)/20:4(7E,9E,11Z,13E)-3OH(5S,6R,15S)); PA(20:2(11Z,14Z)/20:4(8Z,11Z,14Z,17Z)); PA(20:2(11Z,14Z)/20:4(8Z,11Z,14Z,17Z)-2OH(5S,6R)); PA(20:2(11Z,14Z)/20:5(5Z,8Z,10E,14Z,17Z)-OH(12)); PA(20:2(11Z,14Z)/20:5(5Z,8Z,11Z,14Z,16E)-OH(18)); PA(20:2(11Z,14Z)/20:5(5Z,8Z,11Z,14Z,16E)-OH(18R)); PA(20:2(11Z,14Z)/20:5(5Z,8Z,11Z,14Z,17Z)); PA(20:2(11Z,14Z)/20:5(6E,8Z,11Z,14Z,17Z)-OH(5)); PA(20:2(11Z,14Z)/20:5(7Z,9Z,11E,13E,17Z)-3OH(5,6,15)); PA(20:2(11Z,14Z)/22:0); PA(20:2(11Z,14Z)/22:1(13Z)); PA(20:2(11Z,14Z)/22:2(13Z,16Z)); PA(20:2(11Z,14Z)/22:4(7Z,10Z,13Z,16Z)); PA(20:2(11Z,14Z)/22:5(4Z,7Z,10Z,13Z,16Z)); PA(20:2(11Z,14Z)/22:5(4Z,7Z,10Z,13Z,19Z)-O(16,17)); PA(20:2(11Z,14Z)/22:5(7Z,10Z,13Z,16Z,19Z)); PA(20:2(11Z,14Z)/22:6(4Z,7Z,10Z,12E,16Z,19Z)-OH(14)); PA(20:2(11Z,14Z)/22:6(4Z,7Z,10Z,13E,15E,19Z)-OH(17)); PA(20:2(11Z,14Z)/22:6(4Z,7Z,10Z,13Z,16Z,19Z)); PA(20:2(11Z,14Z)/22:6(4Z,7Z,11E,13Z,15E,19Z)-2OH(10S,17)); PA(20:2(11Z,14Z)/22:6(4Z,8Z,10Z,13Z,16Z,19Z)-OH(7)); PA(20:2(11Z,14Z)/22:6(5Z,7Z,10Z,13Z,16Z,19Z)-OH(4)); PA(20:2(11Z,14Z)/22:6(5Z,8E,10Z,13Z,15E,19Z)-2OH(7S, 17S)); PA(20:2(11Z,14Z)/24:0); PA(20:2(11Z,14Z)/24:1(15Z)); PA(20:2(11Z,14Z)/5-iso PGF2VI); PA(20:2(11Z,14Z)/6 keto-PGF1alpha); PA(20:2(11Z,14Z)/LTE4); PA(20:2(11Z,14Z)/PGD1); PA(20:2(11Z,14Z)/PGD2); PA(20:2(11Z,14Z)/PGE1); PA(20:2(11Z,14Z)/PGE2); PA(20:2(11Z,14Z)/PGF1alpha); PA(20:2(11Z,14Z)/PGF2alpha)